EL (cumbof/muODE): long chain fatty acid ester synthesis (engineered)
Organism: an organism or community that the file does not name
35 reactions and 5 genes.

1. pyruvate:thiamin diphosphate acetaldehydetransferase (decarboxylating), EC 2.2.1.6
   Pyruvate + H+ + TPP → CO2 + 2-Hydroxyethyl-ThPP  (cytosol)
   Genes: CP001726_1_1873

2. Butanoate:CoA ligase (AMP-forming), EC 6.2.1.2, 6.2.1.3
   ATP + CoA + Butyrate → H+ + AMP + PPi + Butyryl-CoA  (cytosol)
   Genes: CP001726_1_1704 or CP001726_1_1815 or CP001726_1_1828 or CP001726_1_2874

3. Palmitate:CoA ligase (AMP-forming), EC 6.2.1.2, 6.2.1.3
   ATP + CoA + Palmitate → H+ + AMP + PPi + Palmitoyl-CoA  (cytosol)
   Genes: CP001726_1_1704 or CP001726_1_1815 or CP001726_1_1828 or CP001726_1_2874

4. FACOAL140(ISO), EC 6.2.1.2, 6.2.1.3
   ATP + CoA + fa1 → AMP + PPi + fa1coa  (cytosol)
   Genes: CP001726_1_1704 or CP001726_1_1815 or CP001726_1_1828 or CP001726_1_2874

5. FACOAL150(anteiso), EC 6.2.1.2, 6.2.1.3
   ATP + CoA + fa4 → AMP + PPi + fa4coa  (cytosol)
   Genes: CP001726_1_1704 or CP001726_1_1815 or CP001726_1_1828 or CP001726_1_2874

6. FACOAL150(ISO), EC 6.2.1.2, 6.2.1.3
   ATP + CoA + fa3 → AMP + PPi + fa3coa  (cytosol)
   Genes: CP001726_1_1704 or CP001726_1_1815 or CP001726_1_1828 or CP001726_1_2874

7. FACOAL160(ISO), EC 6.2.1.2, 6.2.1.3
   ATP + CoA + fa6 → AMP + PPi + fa6coa  (cytosol)
   Genes: CP001726_1_1704 or CP001726_1_1815 or CP001726_1_1828 or CP001726_1_2874

8. FACOAL170(anteiso), EC 6.2.1.2, 6.2.1.3
   ATP + CoA + fa12 → AMP + PPi + fa12coa  (cytosol)
   Genes: CP001726_1_1704 or CP001726_1_1815 or CP001726_1_1828 or CP001726_1_2874

9. FACOAL170(ISO), EC 6.2.1.2, 6.2.1.3
   ATP + CoA + fa11 → AMP + PPi + fa11coa  (cytosol)
   Genes: CP001726_1_1704 or CP001726_1_1815 or CP001726_1_1828 or CP001726_1_2874

10. acyl-coenzyme A ligase, EC 6.2.1.2, 6.2.1.3
   ATP + CoA + Myristic acid → H+ + AMP + PPi + Myristoyl-CoA  (cytosol)
   Genes: CP001726_1_1704 or CP001726_1_1815 or CP001726_1_1828 or CP001726_1_2874

11. fatty-acid-CoA ligase (decanoate transport via vectoral Co-A coupling), EC 6.2.1.2, 6.2.1.3
   ATP [cytosol] + CoA [cytosol] + H+ [extracellular space] + Decanoate [extracellular space] → 2 H+ [cytosol] + AMP [cytosol] + PPi [cytosol] + Decanoyl-CoA [cytosol]
   Genes: CP001726_1_1704 or CP001726_1_1815 or CP001726_1_1828 or CP001726_1_2874

12. fatty-acid-CoA ligase (dodecanoate transport via vectoral Co-A coupling), EC 6.2.1.2, 6.2.1.3
   ATP [cytosol] + CoA [cytosol] + H+ [extracellular space] + ddca [extracellular space] → 2 H+ [cytosol] + AMP [cytosol] + PPi [cytosol] + Lauroyl-CoA [cytosol]
   Genes: CP001726_1_1704 or CP001726_1_1815 or CP001726_1_1828 or CP001726_1_2874

13. fatty-acid-CoA ligase (tetradecanoate transport via vectoral Co-A coupling), EC 6.2.1.2, 6.2.1.3
   ATP [cytosol] + CoA [cytosol] + H+ [extracellular space] + Myristic acid [extracellular space] → 2 H+ [cytosol] + AMP [cytosol] + PPi [cytosol] + Myristoyl-CoA [cytosol]
   Genes: CP001726_1_1704 or CP001726_1_1815 or CP001726_1_1828 or CP001726_1_2874

14. fatty-acid-CoA ligase (tetradecenoate transport via vectoral Co-A coupling), EC 6.2.1.2, 6.2.1.3
   ATP [cytosol] + CoA [cytosol] + H+ [extracellular space] + tetradecenoate [extracellular space] → H+ [cytosol] + AMP [cytosol] + PPi [cytosol] + Tetradecenoyl-CoA [cytosol]
   Genes: CP001726_1_1704 or CP001726_1_1815 or CP001726_1_1828 or CP001726_1_2874

15. fatty-acid-CoA ligase (hexadecanoate transport via vectoral Co-A coupling), EC 6.2.1.2, 6.2.1.3
   ATP [cytosol] + CoA [cytosol] + H+ [extracellular space] + Palmitate [extracellular space] → 2 H+ [cytosol] + AMP [cytosol] + PPi [cytosol] + Palmitoyl-CoA [cytosol]
   Genes: CP001726_1_1704 or CP001726_1_1815 or CP001726_1_1828 or CP001726_1_2874

16. fatty-acid-CoA ligase (hexadecenoate transport via vectoral Co-A coupling), EC 6.2.1.2, 6.2.1.3
   ATP [cytosol] + CoA [cytosol] + H+ [extracellular space] + hexadecenoate [extracellular space] → H+ [cytosol] + AMP [cytosol] + PPi [cytosol] + Hexadecenoyl-CoA [cytosol]
   Genes: CP001726_1_1704 or CP001726_1_1815 or CP001726_1_1828 or CP001726_1_2874

17. fatty-acid-CoA ligase (octadecanoate transport via vectoral Co-A coupling), EC 6.2.1.2, 6.2.1.3
   ATP [cytosol] + CoA [cytosol] + H+ [extracellular space] + ocdca [extracellular space] → 2 H+ [cytosol] + AMP [cytosol] + PPi [cytosol] + strcoa [cytosol]
   Genes: CP001726_1_1704 or CP001726_1_1815 or CP001726_1_1828 or CP001726_1_2874

18. fatty-acid-CoA ligase (octadecenoate transport via vectoral Co-A coupling), EC 6.2.1.2, 6.2.1.3
   ATP [cytosol] + CoA [cytosol] + H+ [extracellular space] + octadecenoate [extracellular space] → H+ [cytosol] + AMP [cytosol] + PPi [cytosol] + Octadecenoyl-CoA [cytosol]
   Genes: CP001726_1_1704 or CP001726_1_1815 or CP001726_1_1828 or CP001726_1_2874

19. fatty-acid-CoA ligase (hexanoate transport via vectoral Co-A coupling), EC 6.2.1.2, 6.2.1.3
   ATP [cytosol] + CoA [cytosol] + H+ [extracellular space] + Hexanoate [extracellular space] → 2 H+ [cytosol] + AMP [cytosol] + PPi [cytosol] + Hexanoyl-CoA [cytosol]
   Genes: CP001726_1_1704 or CP001726_1_1815 or CP001726_1_1828 or CP001726_1_2874

20. fatty-acid-CoA ligase (octanoate transport via vectoral Co-A coupling), EC 6.2.1.2, 6.2.1.3
   ATP [cytosol] + CoA [cytosol] + H+ [extracellular space] + octanoate [extracellular space] → 2 H+ [cytosol] + AMP [cytosol] + PPi [cytosol] + Octanoyl-CoA [cytosol]
   Genes: CP001726_1_1704 or CP001726_1_1815 or CP001726_1_1828 or CP001726_1_2874

21. octanoyl-CoA ligase, EC 6.2.1.2, 6.2.1.3
   ATP + CoA + octanoate → H+ + AMP + PPi + Octanoyl-CoA  (cytosol)
   Genes: CP001726_1_1704 or CP001726_1_1815 or CP001726_1_1828 or CP001726_1_2874

22. fatty-acid--CoA ligase (octadecynoate), EC 6.2.1.2, 6.2.1.3
   ATP + CoA + octadecynoate → AMP + PPi + Octadecynoyl-CoA  (cytosol)
   Genes: CP001726_1_1704 or CP001726_1_1815 or CP001726_1_1828 or CP001726_1_2874

23. acyl-coenzyme A ligase, EC 6.2.1.2, 6.2.1.3
   ATP + CoA + ocdca → H+ + AMP + PPi + strcoa  (cytosol)
   Genes: CP001726_1_1704 or CP001726_1_1815 or CP001726_1_1828 or CP001726_1_2874

24. acyl-coenzyme A ligase, EC 6.2.1.2, 6.2.1.3
   ATP + CoA + ddca → H+ + AMP + PPi + Lauroyl-CoA  (cytosol)
   Genes: CP001726_1_1704 or CP001726_1_1815 or CP001726_1_1828 or CP001726_1_2874

25. fatty-acid--CoA ligase (decanoate), peroxisomal, EC 6.2.1.2, 6.2.1.3
   ATP + CoA + Decanoate → H+ + AMP + PPi + Decanoyl-CoA  (cytosol)
   Genes: CP001726_1_1704 or CP001726_1_1815 or CP001726_1_1828 or CP001726_1_2874

26. fatty-acid--CoA ligase (Iso-C16:1), EC 6.2.1.2, 6.2.1.3
   ATP + CoA + Fatty acid (Iso-C16:1) ⇌ H+ + AMP + PPi + Iso-C16:1 CoA  (cytosol)
   Genes: CP001726_1_1704 or CP001726_1_1815 or CP001726_1_1828 or CP001726_1_2874

27. fatty-acid--CoA ligase (anteiso-C17:1), EC 6.2.1.2, 6.2.1.3
   ATP + CoA + Fatty acid (Anteiso-C17:1) ⇌ H+ + AMP + PPi + Anteiso-C17:1 CoA  (cytosol)
   Genes: CP001726_1_1704 or CP001726_1_1815 or CP001726_1_1828 or CP001726_1_2874

28. fatty-acid--CoA ligase (Iso-C17:1), EC 6.2.1.2, 6.2.1.3
   ATP + CoA + Fatty acid (Iso-C17:1) ⇌ H+ + AMP + PPi + Iso-C17:1 CoA  (cytosol)
   Genes: CP001726_1_1704 or CP001726_1_1815 or CP001726_1_1828 or CP001726_1_2874

29. fatty-acid--CoA ligase (Iso-C14:0), EC 6.2.1.2, 6.2.1.3
   ATP + CoA + fa1 → AMP + PPi + Iso-C14:0 CoA  (cytosol)
   Genes: CP001726_1_1704 or CP001726_1_1815 or CP001726_1_1828 or CP001726_1_2874

30. fatty-acid--CoA ligase (anteiso-C15:0), EC 6.2.1.2, 6.2.1.3
   ATP + CoA + fa4 → AMP + PPi + Anteiso-C15:0 CoA  (cytosol)
   Genes: CP001726_1_1704 or CP001726_1_1815 or CP001726_1_1828 or CP001726_1_2874

31. fatty-acid--CoA ligase (Iso-C15:0), EC 6.2.1.2, 6.2.1.3
   ATP + CoA + fa3 → AMP + PPi + Iso-C15:0 CoA  (cytosol)
   Genes: CP001726_1_1704 or CP001726_1_1815 or CP001726_1_1828 or CP001726_1_2874

32. fatty-acid--CoA ligase (Iso-C16:0), EC 6.2.1.2, 6.2.1.3
   ATP + CoA + fa6 → AMP + PPi + Iso-C16:0 CoA  (cytosol)
   Genes: CP001726_1_1704 or CP001726_1_1815 or CP001726_1_1828 or CP001726_1_2874

33. fatty-acid--CoA ligase (Iso-C17:0), EC 6.2.1.2, 6.2.1.3
   ATP + CoA + fa11 → AMP + PPi + Iso-C17:0 CoA  (cytosol)
   Genes: CP001726_1_1704 or CP001726_1_1815 or CP001726_1_1828 or CP001726_1_2874

34. acyl coa transferase (c18:1(c9)), EC 6.2.1.2, 6.2.1.3
   ATP + CoA + Oleate → H+ + AMP + PPi + cis-octadec-9-enoyl-coa  (cytosol)
   Genes: CP001726_1_1704 or CP001726_1_1815 or CP001726_1_1828 or CP001726_1_2874

35. 4-Methyl-2-oxopentanoate decarboxylase, EC 4.1.1.72
   H+ + 4MOP → CO2 + 3-Methylbutanal  (cytosol)

Genes: CP001726_1_1873, CP001726_1_1704, CP001726_1_1815, CP001726_1_1828, CP001726_1_2874